Gut microbiome atlas model msp_0474: Valine, leucine and isoleucine biosynthesis
Organism: Dakarella massiliensis (metagenomic species pangenome msp_0474)
13 reactions.
The model file names no subsystems; reactions are grouped by the subsystem or pathway that their identifiers have in BiGG, VMH, KEGG or MetaCyc, so a group may be only a fragment of its pathway.

reaction | equation | compartment | EC | gene rule | PMID
rxn00735 | NADH + CO2 + 2-Oxobutyrate ⇌ NAD + D-erythro-3-Methylmalate | cytosol | 1.1.1.85 | - | -
rxn02751 | H2O + Citraconate ⇌ D-erythro-3-Methylmalate | cytosol | - | - | -
rxn00904: L-Valine:pyruvate aminotransferase | Pyruvate + L-Valine ⇌ L-Alanine + 3-Methyl-2-oxobutanoate | cytosol | 2.6.1.66 | - | -
rxn00902: 3-Carboxy-3-hydroxy-4-methylpentanoate 3-methyl-2-oxobutanoate-lyase | H2O + Acetyl-CoA + 3-Methyl-2-oxobutanoate → CoA + H+ + 2-Isopropylmalate | cytosol | 2.3.3.13, 4.1.3.12 | - | -
rxn02789: 2-Isopropylmalate hydro-lyase | 2-Isopropylmalate ⇌ H2O + 2-Isopropylmaleate | cytosol | 4.2.1.33 | - | -
rxn02811: 3-Isopropylmalate hydro-lyase | 3-Isopropylmalate ⇌ H2O + 2-Isopropylmaleate | cytosol | 4.2.1.33 | - | -
rxn02749: (R)-2-Methylmalate hydro-lyase | D-Citramalate ⇌ H2O + Citraconate | cytosol | 4.2.1.35 | - | -
rxn03062: 3-Isopropylmalate:NAD+ oxidoreductase | NAD + 3-Isopropylmalate ⇌ NADH + H+ + 2-isopropyl-3-oxosuccinate | cytosol | 1.1.1.85 | - | -
rxn03068: (R)-2,3-Dihydroxy-3-methylbutanoate:NADP+ oxidoreductase | NADPH + H+ + 2-Oxo-3-hydroxyisovalerate → NADP + 2,3-Dihydroxy-isovalerate | cytosol | 1.1.1.86 | - | -
rxn08043: 2-aceto-2-hydroxybutanoate synthase | Pyruvate + H+ + 2-Oxobutyrate → CO2 + 2-Aceto-2-hydroxybutanoate | cytosol | 4.1.3.18 | - | -
rxn03436: (S)-2-Aceto-2-hydroxybutanoate:NADP+ oxidoreductase (isomerizing) | 2-Aceto-2-hydroxybutanoate ⇌ (R)-3-Hydroxy-3-methyl-2-oxopentanoate | cytosol | 1.1.1.86, 5.4.99.3 | - | -
rxn03435: (R)-2,3-Dihydroxy-3-methylpentanoate:NADP+ oxidoreductase | NADPH + H+ + (R)-3-Hydroxy-3-methyl-2-oxopentanoate → NADP + 2,3-Dihydroxy-3-methylvalerate | cytosol | 1.1.1.86 | - | -
rxn03437: (R)-2,3-Dihydroxy-3-methylpentanoate hydro-lyase | 2,3-Dihydroxy-3-methylvalerate → H2O + 3MOP | cytosol | 4.2.1.9 | - | -